# Styrene degradation - Ralstonia solanacearum Po82
KEGG pathway rsn00643
Organism: Ralstonia solanacearum Po82 (Prokaryotes > Bacteria > Betaproteobacteria > Ralstonia)
The steps and any description are KEGG's general ones. This genome's genes are matched to them by orthology.
Class: Metabolism > Xenobiotics biodegradation and metabolism

[Reactions]
Homogentisate => 4-Maleylacetoacetate. Homogentisate + Oxygen <=> 4-Maleylacetoacetate (R02519, EC 1.13.11.5). Catalysed by homogentisate 1,2-dioxygenase: hmgA (RSPO_m01027).
4-Maleylacetoacetate <=> 4-Fumarylacetoacetate (R03181, EC 5.2.1.2). Catalysed by maleylacetoacetate isomerase: nagL (RSPO_c02279), RSPO_c03020.
4-Fumarylacetoacetate => Fumarate + Acetoacetate. Acetoacetate + Fumarate <=> 4-Fumarylacetoacetate + H2O (R01364, EC 3.7.1.2). Catalysed by fumarylacetoacetase: hmgB (RSPO_m01026); fumarylacetoacetate (FAA) hydrolase: mhpD (RSPO_c03104).
Lactoyl-CoA => (S)-Lactate. Lactoyl-CoA + Acetate <=> (S)-Lactate + Acetyl-CoA (R05508, EC 2.8.3.1). Catalysed by propionate CoA-transferase: mdcA (RSPO_c02923).
Acrylamide => Acrylic acid. Acrylic acid + Ammonia <=> Acrylamide + H2O (R05551, EC 3.5.1.4). Catalysed by amidase: gatA (RSPO_m01589).
2-Phenylacetamide => Phenylacetic acid. 2-Phenylacetamide + H2O <=> Phenylacetic acid + Ammonia (R02540, EC 3.5.1.4). Catalysed by amidase: gatA.
